Valine, leucine and isoleucine degradation in an organism or community that the file does not name
Subsystem of lane122s000601_bin.1.o (franciscozorrilla/soil_auxo), a genome-scale metabolic model of an organism or community that the file does not name. It holds 7 reactions and 2 genes.
The model file names no subsystems; reactions are grouped by the subsystem or pathway that their identifiers have in BiGG, VMH, KEGG or MetaCyc, so a group may be only a fragment of its pathway.

1. 2 Methylprop 2 enoyl CoA  2 Methylbut 2 enoyl CoA, EC 4.2.1.17
   Trans-2-Methylbut-2-enoyl-CoA + H2O => (S)-3-Hydroxy-2-methylbutyryl-CoA  (cytosol)
   Rhea 31119, 31120; KEGG R04204; MetaNetX MNXR97894

2. 3 hydroxyacyl CoA dehydrogenase  2 Methylacetoacetyl CoA, EC 1.1.1.178, 1.1.1.35
   (S)-3-Hydroxy-2-methylbutyryl-CoA + NAD+ <=> 2-Methyl-3-acetoacetyl-CoA + H+ + NADH  (cytosol)
   Rhea 13281, 13282; KEGG R04203; MetaNetX MNXR100550

3. 2-Methylacetyl-CoA thiolase, EC 2.3.1.16, 2.3.1.9
   2-Methyl-3-acetoacetyl-CoA + CoA => Acetyl-CoA + Propanoyl-CoA  (cytosol)
   Rhea 30719, 30720; KEGG R00927; MetaNetX MNXR95195

4. 2-oxoisovalerate dehydrogenase (acylating; 4-methyl-2-oxopentaoate), EC 1.2.1.25
   4-Methyl-2-oxopentanoate + CoA + NAD+ <=> CO2 + Isovaleryl-CoA + NADH  (cytosol)
   Genes: k141_204664_flag_1_multi_3_0000_len_3232_3 or (k141_204664_flag_1_multi_3_0000_len_3232_3 and k141_426259_flag_1_multi_4_0000_len_1570_2)
   Rhea 25177, 25178; KEGG R01651; MetaNetX MNXR102172

5. 2-oxoisovalerate dehydrogenase (acylating; 3-methyl-2-oxobutanoate), EC 1.2.1.25
   3-Methyl-2-oxobutanoate + CoA + NAD+ => CO2 + Isobutyryl-CoA + NADH  (cytosol)
   Genes: k141_204664_flag_1_multi_3_0000_len_3232_3 or (k141_204664_flag_1_multi_3_0000_len_3232_3 and k141_426259_flag_1_multi_4_0000_len_1570_2)
   Rhea 13997, 13998; KEGG R01210; MetaNetX MNXR102173

6. R02661
   FAD + Isobutyryl-CoA <=> 2-Methylprop-2-enoyl-CoA + FADH2  (cytosol)

7. 2-oxoisovalerate dehydrogenase (acylating; 3-methyl-2-oxopentanoate), EC 1.2.1.25
   (S)-3-Methyl-2-oxopentanoate + CoA + NAD+ => 2-Methylbutanoyl-CoA + CO2 + NADH  (cytosol)
   Genes: k141_204664_flag_1_multi_3_0000_len_3232_3 or (k141_204664_flag_1_multi_3_0000_len_3232_3 and k141_426259_flag_1_multi_4_0000_len_1570_2)
   Rhea 30907, 30908; MetaNetX MNXR102174